Phosphatidylcholine Biosynthesis PC(20:3(8Z,11Z,14Z)/22:2(13Z,16Z)) (SMP0080780, PW081796)

Organism: Bos taurus
Category: Metabolic
Propagated by homology from PW015572

Description
Phosphatidylcholines (PC) are a class of phospholipids that incorporate a phosphocholine headgroup into a diacylglycerol backbone. They are the most abundant phospholipid in eukaryotic cell membranes and has both structural and signalling roles. In eukaryotes, there exist two phosphatidylcholine biosynthesis pathways: the Kennedy pathway and the methylation pathway. The Kennedy pathway begins with the direct phosphorylation of free choline into phosphocholine followed by conversion into CDP-choline and subsequently phosphatidylcholine. It is the major synthesis route in animals. The methylation pathway involves the 3 successive methylations of phosphatidylethanolamine to form phosphatidylcholine. The first reaction of the Kennedy pathway involves the cytosol-localized enzyme choline/ethanolamine kinase catalyzing the conversion of choline into phosphocholine. Second, choline-phosphate cytidylyltransferase, localized to the endoplasmic reticulum membrane, catalyzes the conversion of phosphocholine to CDP-choline. Last, choline/ethanolaminephosphotransferase catalyzes phosphatidylcholine biosynthesis from CDP-choline. It requires either magnesium or manganese ions as cofactors. A parallel Kennedy pathway forms phosphatidylethanolamine from ethanolamine - the only difference being a different enzyme, ethanolamine-phosphate cytidylyltransferase, catalyzing the second step. Phosphatidylethanolamine is also synthesized from phosphatidylserine in the mitochondrial membrane by phosphatidylserine decarboxylase. Phosphatidylethanolamine funnels into the methylation pathway in which phosphatidylethanolamine N-methyltransferase (PEMT) then catalyzes three sequential N-methylation steps to convert phosphatidylethanolamine to phosphatidylcholine. PEMT uses S-adenosyl-L-methionine as a methyl donor.

Reactions
1. PS(20:3(8Z,11Z,14Z)/22:2(13Z,16Z)) => Carbon dioxide + PE(20:3(8Z,11Z,14Z)/22:2(13Z,16Z)); enzyme: Phosphatidylserine decarboxylase proenzyme, mitochondrial (PISD)
2. Transport: PE(20:3(8Z,11Z,14Z)/22:2(13Z,16Z)) [Endoplasmic Reticulum Membrane] => PE(20:3(8Z,11Z,14Z)/22:2(13Z,16Z)) [Mitochondrial membrane]
3. Transport: PE(20:3(8Z,11Z,14Z)/22:2(13Z,16Z)) [Mitochondrial Inner Membrane] => PE(20:3(8Z,11Z,14Z)/22:2(13Z,16Z)) [Mitochondrial membrane]
4. PE(20:3(8Z,11Z,14Z)/22:2(13Z,16Z)) + S-Adenosylmethionine => S-Adenosylhomocysteine + PE-NMe(20:3(8Z,11Z,14Z)/22:2(13Z,16Z)); enzyme: Phosphatidylethanolamine N-methyltransferase (PEMT)
5. PE-NMe(20:3(8Z,11Z,14Z)/22:2(13Z,16Z)) + S-Adenosylmethionine => S-Adenosylhomocysteine + PE-NMe2(20:3(8Z,11Z,14Z)/22:2(13Z,16Z)); enzyme: Phosphatidylethanolamine N-methyltransferase (PEMT); EC 2.1.1.71
6. PE-NMe2(20:3(8Z,11Z,14Z)/22:2(13Z,16Z)) + S-Adenosylmethionine => S-Adenosylhomocysteine + PC(20:3(8Z,11Z,14Z)/22:2(13Z,16Z)); enzyme: Phosphatidylethanolamine N-methyltransferase (PEMT); EC 2.1.1.71
7. Transport: PC(20:3(8Z,11Z,14Z)/22:2(13Z,16Z)) [Endoplasmic Reticulum Membrane] => PC(20:3(8Z,11Z,14Z)/22:2(13Z,16Z)) [Mitochondrial membrane]
8. Ethanolamine + Adenosine triphosphate => Adenosine diphosphate + Hydrogen Ion + O-Phosphoethanolamine; enzyme: Choline kinase alpha (CHKA); EC 2.7.1.82
9. Cytidine triphosphate + O-Phosphoethanolamine => CDP-Ethanolamine + Pyrophosphate; enzyme: Ethanolamine-phosphate cytidylyltransferase (PCYT2); EC 2.7.7.14
10. CDP-Ethanolamine + DG(20:3(8Z,11Z,14Z)/22:2(13Z,16Z)/0:0) => Cytidine monophosphate + PE(20:3(8Z,11Z,14Z)/22:2(13Z,16Z)); enzyme: Ethanolaminephosphotransferase 1 (SELENOI)
11. Choline + Adenosine triphosphate => Adenosine diphosphate + Phosphorylcholine; enzyme: Choline kinase alpha (CHKA)
12. Cytidine triphosphate + Phosphorylcholine => CDP-Choline + Pyrophosphate; enzyme: Ethanolamine-phosphate cytidylyltransferase (PCYT2); EC 2.7.7.15
13. CDP-Choline + DG(20:3(8Z,11Z,14Z)/22:2(13Z,16Z)/0:0) => Cytidine monophosphate + Hydrogen Ion + PC(20:3(8Z,11Z,14Z)/22:2(13Z,16Z)); enzyme: Ethanolaminephosphotransferase 1 (SELENOI)

Proteins
Phosphatidylethanolamine N-methyltransferase (PEMT, Q7YRH6); Phosphatidylserine decarboxylase proenzyme, mitochondrial (PISD, Q58DH2); Ethanolamine-phosphate cytidylyltransferase (PCYT2, Q5EA75); Choline kinase alpha (CHKA, F1MI39); Ethanolaminephosphotransferase 1 (SELENOI, Q17QM4)

Metabolites
Adenosine diphosphate; Adenosine triphosphate; CDP-Choline; CDP-Ethanolamine; Carbon dioxide; Choline; Cytidine monophosphate; Cytidine triphosphate; DG(20:3(8Z,11Z,14Z)/22:2(13Z,16Z)/0:0); Ethanolamine; Hydrogen Ion; O-Phosphoethanolamine; PC(20:3(8Z,11Z,14Z)/22:2(13Z,16Z)); PE(20:3(8Z,11Z,14Z)/22:2(13Z,16Z)); PE-NMe(20:3(8Z,11Z,14Z)/22:2(13Z,16Z)); PE-NMe2(20:3(8Z,11Z,14Z)/22:2(13Z,16Z)); PS(20:3(8Z,11Z,14Z)/22:2(13Z,16Z)); Phosphorylcholine; Pyrophosphate; S-Adenosylhomocysteine; S-Adenosylmethionine